AGORA2 Enterococcus faecalis B4411: Arginine and proline metabolism
Organism: Enterococcus faecalis B4411
14 reactions and 19 genes.

1. 5-deoxyadenosine nuclosidase (5DOAN)
   5-Deoxyadenosine + H2O => 5-deoxyribose + Adenine  (cytosol)

2. Adenosylmethionine Decarboxylase (ADMDC), EC 4.1.1.50
   S-Adenosyl-L-methionine + H+ => S-Adenosylmethioninamine + CO2  (cytosol)

3. Agmantine deiminase (AGMD), EC 3.5.3.12
   agmatinium(2+) + H2O => N-Carbamoylputrescine + Ammonium  (cytosol)
   Genes: SQI_RS09345

4. Arginine deiminase (ARGDA), EC 3.5.3.6
   L-arginine + H2O => L-citrulline + Ammonium  (cytosol)
   Genes: SQI_RS06450

5. Carbamate kinase (CBMKr), EC 2.7.2.2
   ATP + CO2 + Ammonium <=> ADP + Carbamoyl phosphate + 2 H+  (cytosol)
   Genes: SQI_RS06460 or SQI_RS09350 or SQI_RS07685 or SQI_RS17820

6. L-Erythro-4-Hydroxyglutamate:2-Oxoglutarate Aminotransferase (EHGLAT), EC 2.6.1.1
   2-Oxoglutarate + erythro-4-hydroxy-L-glutamate(1-) => 4-hydroxy-2-oxoglutarate(2-) + L-glutamate  (cytosol)
   Genes: SQI_RS17025 or SQI_RS10060 or SQI_RS06515

7. 2-dehydro-3-deoxy-phosphogluconate aldolase (DDPGA), EC 4.1.2.14
   4-hydroxy-2-oxoglutarate(2-) <=> glyoxylate + Pyruvate  (cytosol)
   Genes: (SQI_RS16765 or SQI_RS05035 or SQI_RS07860) and (SQI_RS07860 or SQI_RS16765 or SQI_RS05035)

8. glutamate 5-kinase (GLU5K), EC 2.7.2.11
   ATP + L-glutamate => ADP + L-Glutamate 5-phosphate  (cytosol)
   Genes: 1157406.3.408.peg

9. Glutamate-5-semialdehyde dehydrogenase, reversible (G5SDr), EC 1.2.1.41
   L-Glutamate 5-phosphate + H+ + NADPH <=> L-Glutamate 5-semialdehyde + NADP+ + phosphate  (cytosol)
   Genes: 1157406.3.407.peg

10. ornithine transacetylase (ORNTAC), EC 2.3.1.35
   N(2)-acetyl-L-ornithine + L-glutamate <=> N-acetyl-L-glutamate(2-) + Ornithine  (cytosol)
   Genes: 1157406.3.229_17.peg or 1157406.3.2771_17.peg

11. ornithine transaminase (ORNTA), EC 2.6.1.13
   2-Oxoglutarate + Ornithine => L-Glutamate 5-semialdehyde + L-glutamate  (cytosol)

12. methylthioadenosine nucleosidase (MTAN), EC 3.2.2.16
   5-Methylthioadenosine + H2O => 5-Methylthio-D-ribose + Adenine  (cytosol)
   Genes: SQI_RS18370 and SQI_RS18370

13. L-ProlineNADP+ 5-oxidoreductase (P5CRyr), EC 1.5.1.2
   NADP+ + L-proline <=> 1-Pyrroline-5-carboxylate + 2 H+ + NADPH  (cytosol)
   Genes: SQI_RS17255 or SQI_RS10400

14. L-ProlineNAD+ 5-Oxidoreductase (PRO1x), EC 1.5.1.2, 1.5.99.8
   NAD+ + L-proline => 1-Pyrroline-5-carboxylate + 2 H+ + NADH  (cytosol)
   Genes: SQI_RS17255 or SQI_RS10400

Genes: SQI_RS09345, SQI_RS06450, SQI_RS06460, SQI_RS09350, SQI_RS07685, SQI_RS17820, SQI_RS16765, SQI_RS05035, SQI_RS07860, SQI_RS17025, SQI_RS10060, SQI_RS06515, 1157406.3.407.peg, 1157406.3.408.peg, SQI_RS18370, 1157406.3.229_17.peg, 1157406.3.2771_17.peg, SQI_RS17255, SQI_RS10400